Metabolite Repair in an organism or community that the file does not name
Subsystem of SRR9221909.asm1 (Gibbons-Lab/2021_microbiome_course_data), a genome-scale metabolic model of an organism or community that the file does not name. It holds 8 reactions and 1 gene.
The model file names no subsystems; reactions are grouped by the subsystem or pathway that their identifiers have in BiGG, VMH, KEGG or MetaCyc, so a group may be only a fragment of its pathway.

1. NADH hydratase
   H2O + NADH → (R)-NADHX  (cytosol)
   Genes: k79_122_85 (can also be spontaneous)

2. NADHX epimerase
   Adenosine 5'-(3-{5-[(2S)-5-carbamoyl-2-hydroxy-3,4-dihydropyridin-1-yl]-5-deoxy-?-D-ribofuranosyl} dihydrogen diphosphate) ⇌ (R)-NADHX  (cytosol)

3. NADH hydratase
   H2O + NADH → Adenosine 5'-(3-{5-[(2S)-5-carbamoyl-2-hydroxy-3,4-dihydropyridin-1-yl]-5-deoxy-?-D-ribofuranosyl} dihydrogen diphosphate)  (cytosol)
   Genes: k79_122_85 (can also be spontaneous)

4. NADHX dehydratase
   ADP + Adenosine 5'-(3-{5-[(2S)-5-carbamoyl-2-hydroxy-3,4-dihydropyridin-1-yl]-5-deoxy-?-D-ribofuranosyl} dihydrogen diphosphate) → AMP + H+ + NADH + Phosphate  (cytosol)

5. NADPH hydratase
   H2O + NADPH → (R)-NADPHX  (cytosol)
   Genes: k79_122_85 (can also be spontaneous)

6. NADPHX epimerase
   (R)-NADPHX ⇌ (S)-NADPHX  (cytosol)

7. NADPHX dehydratase
   ADP + (S)-NADPHX → AMP + H+ + NADPH + Phosphate  (cytosol)

8. NADPH hydratase
   H2O + NADPH → (S)-NADPHX  (cytosol)
   Genes: k79_122_85 (can also be spontaneous)